Cyanoamino acid metabolism in Wolbachia endosymbiont of Drosophila simulans wNo
Subsystem of Path2Models BMID000000142654, a genome-scale metabolic model of Wolbachia endosymbiont of Drosophila simulans wNo. It holds 1 reaction and 1 gene.
The model assigns no subsystems; reactions are grouped by the KEGG pathway of their KEGG reaction, so a group may be only a fragment of its pathway. Arrows are two-way because the pipeline did not curate directions.

- (6R)-5,10-methylenetetrahydrofolate + H2O + glycine ⇌ L-serine + (6S)-5,6,7,8-tetrahydrofolate in the intracellular. 5,10-Methylenetetrahydrofolate:glycine hydroxymethyltransferase (EC 2.1.2.1), encoded by wNo_04940.